Pathway: Microbial metabolism in diverse environments - Flavobacterium ammoniigenes
KEGG pathway fan01120
Organism: Flavobacterium ammoniigenes (Prokaryotes > Bacteria > Bacteroidota > Flavobacterium)
Genes are placed on KEGG's reference pathway by orthology. The organism may not use every step.
Class: Pathway map

Pentose phosphate pathway, non-oxidative phase, fructose-6P => ribose-5P (module M00007, complete in this genome):
1. D-Fructose 6-phosphate + D-Glyceraldehyde 3-phosphate <=> D-Erythrose 4-phosphate + D-Xylulose 5-phosphate (R01067, EC 2.2.1.1). Catalysed by transketolase: tktC (GENT5_11910), tktA (GENT5_11920).
2. D-Erythrose 4-phosphate + D-Fructose 6-phosphate <=> Sedoheptulose 7-phosphate + D-Glyceraldehyde 3-phosphate. Sedoheptulose 7-phosphate + D-Glyceraldehyde 3-phosphate <=> D-Erythrose 4-phosphate + D-Fructose 6-phosphate (R08575, EC 2.2.1.2). Catalysed by transaldolase: tal (GENT5_16680).
3. Sedoheptulose 7-phosphate + D-Glyceraldehyde 3-phosphate <=> D-Ribose 5-phosphate + D-Xylulose 5-phosphate (R01641, EC 2.2.1.1). Catalysed by transketolase: tktC, tktA.
4. D-Xylulose 5-phosphate <=> D-Ribulose 5-phosphate. D-Ribulose 5-phosphate <=> D-Xylulose 5-phosphate (R01529, EC 5.1.3.1). Catalysed by ribulose-phosphate 3-epimerase: rpe (GENT5_01030).
5. D-Ribulose 5-phosphate <=> D-Ribose 5-phosphate. D-Ribose 5-phosphate <=> D-Ribulose 5-phosphate (R01056, EC 5.3.1.6). Catalysed by ribose 5-phosphate isomerase B: rpiB (GENT5_05600).

Galacturonate degradation, bacteria, galacturonate => pyruvate + glyceraldehyde-3P (module M00631, complete in this genome):
1. D-Galacturonate <=> D-Tagaturonate (R01983, EC 5.3.1.12). Catalysed by glucuronate isomerase: uxaC (GENT5_03750).
2. D-Tagaturonate <=> D-Altronate. D-Altronate + NAD+ <=> D-Tagaturonate + NADH + H+ (R02555, EC 1.1.1.58). Catalysed by tagaturonate reductase: uxaB (GENT5_03710).
3. D-Altronate <=> 2-Dehydro-3-deoxy-D-gluconate. D-Altronate <=> 2-Dehydro-3-deoxy-D-gluconate + H2O (R01540, EC 4.2.1.7). Catalysed by altronate hydrolase: uxaA (GENT5_03700).
4. 2-Dehydro-3-deoxy-D-gluconate <=> 2-Dehydro-3-deoxy-6-phospho-D-gluconate. ATP + 2-Dehydro-3-deoxy-D-gluconate <=> ADP + 2-Dehydro-3-deoxy-6-phospho-D-gluconate (R01541, EC 2.7.1.45). Catalysed by 2-dehydro-3-deoxygluconokinase: GENT5_03740.
5. 2-Dehydro-3-deoxy-6-phospho-D-gluconate <=> Pyruvate + D-Glyceraldehyde 3-phosphate. 2-Dehydro-3-deoxy-6-phospho-D-gluconate <=> D-Glyceraldehyde 3-phosphate + Pyruvate (R05605, EC 4.1.2.14). Catalysed by 2-dehydro-3-deoxyphosphogluconate aldolase / (4S)-4-hydroxy-2-oxoglutarate aldolase: GENT5_03730.

Reductive pentose phosphate cycle (Calvin cycle) (module M00165, partly present):
1. CO2 + D-Ribulose 1,5-bisphosphate <=> 3-Phospho-D-glycerate. Reaction R00024. No gene is listed for this step.
2. 3-Phospho-D-glycerate <=> 3-Phospho-D-glyceroyl phosphate. ATP + 3-Phospho-D-glycerate <=> ADP + 3-Phospho-D-glyceroyl phosphate (R01512, EC 2.7.2.3). Catalysed by phosphoglycerate kinase: pgk (GENT5_05160).
3. 3-Phospho-D-glyceroyl phosphate <=> D-Glyceraldehyde 3-phosphate. D-Glyceraldehyde 3-phosphate + Orthophosphate + NAD+ <=> 3-Phospho-D-glyceroyl phosphate + NADH + H+ (R01061, EC 1.2.1.12). Catalysed by glyceraldehyde 3-phosphate dehydrogenase (phosphorylating): gapA1 (GENT5_10800), gapA3 (GENT5_16890).
4. D-Glyceraldehyde 3-phosphate <=> Glycerone phosphate (R01015, EC 5.3.1.1). Catalysed by triosephosphate isomerase (TIM): tpiA (GENT5_14730).
5. D-Glyceraldehyde 3-phosphate + Glycerone phosphate <=> D-Fructose 1,6-bisphosphate. D-Fructose 1,6-bisphosphate <=> Glycerone phosphate + D-Glyceraldehyde 3-phosphate (R01068, EC 4.1.2.13). Catalysed by fructose-bisphosphate aldolase, class II: fbaA (GENT5_08400).
6. D-Fructose 1,6-bisphosphate <=> D-Fructose 6-phosphate. Reaction R00762. No gene is listed for this step.
7. D-Fructose 6-phosphate + D-Glyceraldehyde 3-phosphate <=> D-Erythrose 4-phosphate + D-Xylulose 5-phosphate. Reaction R01067 (tktC, tktA), as in step 1 of module M00007.
8. D-Erythrose 4-phosphate + Glycerone phosphate <=> Sedoheptulose 1,7-bisphosphate. Sedoheptulose 1,7-bisphosphate <=> Glycerone phosphate + D-Erythrose 4-phosphate (R01829, EC 4.1.2.13). Catalysed by fructose-bisphosphate aldolase, class II: fbaA.
9. From the product of step 7: D-Erythrose 4-phosphate + D-Fructose 6-phosphate <=> Sedoheptulose 7-phosphate + D-Glyceraldehyde 3-phosphate. Reaction R08575 (tal), as in step 2 of module M00007.
10. From the product of step 8: Sedoheptulose 1,7-bisphosphate <=> Sedoheptulose 7-phosphate. Reaction R01845. No gene is listed for this step.
11. Sedoheptulose 7-phosphate + D-Glyceraldehyde 3-phosphate <=> D-Ribose 5-phosphate + D-Xylulose 5-phosphate. Reaction R01641 (tktC, tktA), as in step 3 of module M00007.
12. D-Ribose 5-phosphate <=> D-Ribulose 5-phosphate. Reaction R01056 (rpiB), as in step 5 of module M00007.
13. From the product of step 11: D-Xylulose 5-phosphate <=> D-Ribulose 5-phosphate. Reaction R01529 (rpe), as in step 4 of module M00007.
14. D-Ribulose 5-phosphate <=> D-Ribulose 1,5-bisphosphate. Reaction R01523. No gene is listed for this step.

Pentose phosphate pathway (Pentose phosphate cycle) (module M00004, partly present):
1. beta-D-Glucose 6-phosphate <=> D-Glucono-1,5-lactone 6-phosphate. Reaction R02736 or R10907. No gene is listed for this step.
2. D-Glucono-1,5-lactone 6-phosphate <=> 6-Phospho-D-gluconate. D-Glucono-1,5-lactone 6-phosphate + H2O <=> 6-Phospho-D-gluconate (R02035, EC 3.1.1.31). Catalysed by 6-phosphogluconolactonase: GENT5_19050.
3. 6-Phospho-D-gluconate <=> D-Ribulose 5-phosphate. Reaction R01528 or R10221. No gene is listed for this step.
4. D-Ribulose 5-phosphate <=> D-Xylulose 5-phosphate. Reaction R01529 (rpe), as in step 4 of module M00007.
5. From the product of step 3: D-Ribulose 5-phosphate <=> D-Ribose 5-phosphate. Reaction R01056 (rpiB), as in step 5 of module M00007.
6. D-Ribose 5-phosphate + D-Xylulose 5-phosphate <=> Sedoheptulose 7-phosphate + D-Glyceraldehyde 3-phosphate. Reaction R01641 (tktC, tktA), as in step 3 of module M00007.
7. Sedoheptulose 7-phosphate + D-Glyceraldehyde 3-phosphate <=> D-Erythrose 4-phosphate + D-Fructose 6-phosphate. Reaction R08575 (tal), as in step 2 of module M00007.
8. D-Erythrose 4-phosphate + D-Xylulose 5-phosphate <=> D-Fructose 6-phosphate + D-Glyceraldehyde 3-phosphate. Reaction R01067 (tktC, tktA), as in step 1 of module M00007.
9. D-Fructose 6-phosphate <=> alpha-D-Glucose 6-phosphate. alpha-D-Glucose 6-phosphate <=> D-Fructose 6-phosphate (R13199, EC 5.3.1.9). Catalysed by glucose-6-phosphate isomerase: pgi (GENT5_04460).
10. alpha-D-Glucose 6-phosphate <=> beta-D-Glucose 6-phosphate (R02739, EC 5.3.1.9). Catalysed by glucose-6-phosphate isomerase: pgi.

Further reactions:
  Acetyl-CoA <=> Malonyl-CoA. ATP + Acetyl-CoA + HCO3- <=> ADP + Orthophosphate + Malonyl-CoA (R00742, EC 6.4.1.2). Catalysed by acetyl-CoA carboxylase, biotin carboxylase subunit: accC (GENT5_03820); acetyl-CoA carboxylase carboxyl transferase subunit alpha: accA (GENT5_18740); acetyl-CoA carboxylase carboxyl transferase subunit beta: accD (GENT5_08390); acetyl-CoA carboxylase biotin carboxyl carrier protein: accB (GENT5_03830).
  (S)-Methylmalonyl-CoA <=> (R)-Methylmalonyl-CoA. (R)-Methylmalonyl-CoA <=> (S)-Methylmalonyl-CoA (R02765, EC 5.1.99.1). Catalysed by methylmalonyl-CoA/ethylmalonyl-CoA epimerase: GENT5_04060.
  (R)-Methylmalonyl-CoA <=> Succinyl-CoA (R00833, EC 5.4.99.2). Catalysed by methylmalonyl-CoA mutase: mutA (GENT5_00070), mutB (GENT5_00080).
  Succinate <=> Fumarate. Quinone + Succinate <=> Hydroquinone + Fumarate (R02164, EC 1.3.5.1). Catalysed by succinate dehydrogenase flavoprotein subunit: sdhA (GENT5_04110); succinate dehydrogenase iron-sulfur subunit: sdhB (GENT5_04100).
  Fumarate <=> (S)-Malate. (S)-Malate <=> Fumarate + H2O (R01082, EC 4.2.1.2). Catalysed by fumarate hydratase, class I: GENT5_04890.
  (S)-3-Hydroxybutanoyl-CoA <=> Acetoacetyl-CoA. (S)-3-Hydroxybutanoyl-CoA + NAD+ <=> Acetoacetyl-CoA + NADH + H+ (R01975, EC 1.1.1.35). Catalysed by 3-hydroxyacyl-CoA dehydrogenase: GENT5_13170.
  Acetoacetyl-CoA <=> Acetyl-CoA. 2 Acetyl-CoA <=> CoA + Acetoacetyl-CoA (R00238, EC 2.3.1.16, 2.3.1.9). Catalysed by acetyl-CoA C-acetyltransferase: GENT5_17450; acetyl-CoA acyltransferase: GENT5_13160.
  Oxaloacetate <=> (S)-Malate. (S)-Malate + NAD+ <=> Oxaloacetate + NADH + H+ (R00342, EC 1.1.1.37). Catalysed by malate dehydrogenase: mdh (GENT5_19750).
  Succinate <=> Succinyl-CoA. ATP + Succinate + CoA <=> ADP + Orthophosphate + Succinyl-CoA (R00405, EC 6.2.1.5). Catalysed by succinyl-CoA synthetase alpha subunit: sucD (GENT5_15750); succinyl-CoA synthetase beta subunit: sucC (GENT5_18560).
  2-Oxoglutarate <=> Isocitrate. Isocitrate + NADP+ <=> 2-Oxoglutarate + CO2 + NADPH + H+ (R00267, EC 1.1.1.42). Catalysed by isocitrate dehydrogenase: GENT5_18460.
  Isocitrate <=> cis-Aconitate. Isocitrate <=> cis-Aconitate + H2O (R01900, EC 4.2.1.3). Catalysed by aconitate hydratase 2 / 2-methylisocitrate dehydratase: acnB (GENT5_00180).
  cis-Aconitate <=> Citrate. Citrate <=> cis-Aconitate + H2O (R01325, EC 4.2.1.3). Catalysed by aconitate hydratase 2 / 2-methylisocitrate dehydratase: acnB.
  (2S)-Ethylmalonyl-CoA <=> (2R)-Ethylmalonyl-CoA (R09979, EC 5.1.99.1). Catalysed by methylmalonyl-CoA/ethylmalonyl-CoA epimerase: GENT5_04060.
  Oxaloacetate + Acetyl-CoA <=> Citrate. Citrate + CoA <=> Acetyl-CoA + H2O + Oxaloacetate (R00351, EC 2.3.3.1). Catalysed by citrate synthase: gltA (GENT5_09970).
  Isocitrate <=> Oxalosuccinate. Isocitrate + NADP+ <=> Oxalosuccinate + NADPH + H+ (R01899, EC 1.1.1.42). Catalysed by isocitrate dehydrogenase: GENT5_18460.
  Oxalosuccinate <=> 2-Oxoglutarate. Oxalosuccinate <=> 2-Oxoglutarate + CO2 (R00268, EC 1.1.1.42). Catalysed by isocitrate dehydrogenase: GENT5_18460.
  2-Oxoglutarate <=> L-Glutamate. L-Glutamate + NADP+ + H2O <=> 2-Oxoglutarate + Ammonia + NADPH + H+ (R00248, EC 1.4.1.13, 1.4.1.4). Catalysed by glutamate dehydrogenase (NADP+): gdhA (GENT5_06690); glutamate synthase (NADPH) large chain: GENT5_18570; glutamate synthase (NADPH) small chain: gltD (GENT5_18580).
  Glutaryl-CoA <=> Crotonoyl-CoA. Glutaryl-CoA + Electron-transferring flavoprotein <=> Crotonoyl-CoA + Reduced electron-transferring flavoprotein + CO2 (R02488, EC 1.3.8.6). Catalysed by glutaryl-CoA dehydrogenase: gcdH (GENT5_07690).
  L-2-Aminoadipate 6-semialdehyde <=> L-2-Aminoadipate (R13037). Catalysed by L-aminoadipate-semialdehyde dehydrogenase: pcd (GENT5_19160).
  Glycine <=> L-Serine. 5,10-Methylenetetrahydrofolate + Glycine + H2O <=> Tetrahydrofolate + L-Serine (R00945, EC 2.1.2.1). Catalysed by glycine hydroxymethyltransferase: glyA (GENT5_15130).
  2-Phospho-D-glycerate <=> Phosphoenolpyruvate. 2-Phospho-D-glycerate <=> Phosphoenolpyruvate + H2O (R00658, EC 4.2.1.11). Catalysed by enolase 1/2/3: eno (GENT5_09960).
  Phenylacetyl-CoA <=> 2-(1,2-Epoxy-1,2-dihydrophenyl)acetyl-CoA. Phenylacetyl-CoA + Oxygen + NADPH + H+ <=> 2-(1,2-Epoxy-1,2-dihydrophenyl)acetyl-CoA + H2O + NADP+ (R09838, EC 1.14.13.149). Catalysed by ring-1,2-phenylacetyl-CoA epoxidase subunit PaaE: paaE (GENT5_05470).
  (3S)-3-Hydroxyadipyl-CoA <=> 3-Oxoadipyl-CoA. (3S)-3-Hydroxyadipyl-CoA + NAD+ <=> 3-Oxoadipyl-CoA + NADH + H+ (R06941, EC 1.1.1.157). Catalysed by 3-hydroxybutyryl-CoA dehydrogenase: GENT5_13490.
  3-Oxoadipyl-CoA <=> Succinyl-CoA. Succinyl-CoA + Acetyl-CoA <=> CoA + 3-Oxoadipyl-CoA (R00829, EC 2.3.1.16). Catalysed by acetyl-CoA acyltransferase: GENT5_13160.
  Acetate <=> Acetyl-CoA. ATP + Acetate + CoA <=> AMP + Diphosphate + Acetyl-CoA (R00235, EC 6.2.1.1). Catalysed by acetyl-CoA synthetase: acsA_1 (GENT5_08090), acsA_2 (GENT5_16200).
  10-Formyltetrahydrofolate <=> 5,10-Methenyltetrahydrofolate. 5,10-Methenyltetrahydrofolate + H2O <=> 10-Formyltetrahydrofolate + H+ (R01655, EC 3.5.4.9). Catalysed by methylenetetrahydrofolate dehydrogenase (NADP+) / methenyltetrahydrofolate cyclohydrolase: folD (GENT5_10710).
  5,10-Methenyltetrahydrofolate <=> 5,10-Methylenetetrahydrofolate. 5,10-Methylenetetrahydrofolate + NADP+ <=> 5,10-Methenyltetrahydrofolate + NADPH (R01220, EC 1.5.1.5). Catalysed by methylenetetrahydrofolate dehydrogenase (NADP+) / methenyltetrahydrofolate cyclohydrolase: folD.
  5,10-Methylenetetrahydrofolate <=> 5-Methyltetrahydrofolate. 5-Methyltetrahydrofolate + NAD+ <=> 5,10-Methylenetetrahydrofolate + NADH + H+ (R07168, EC 1.5.1.54). Catalysed by methylenetetrahydrofolate reductase (NADH): GENT5_08760.
  (2R)-3-Sulfolactate <=> 3-Sulfopyruvate. (2R)-3-Sulfolactate + NAD+ <=> 3-Sulfopyruvate + NADH + H+ (R07136, EC 1.1.1.37). Catalysed by malate dehydrogenase: mdh.
  L-Aspartate <=> 4-Phospho-L-aspartate. ATP + L-Aspartate <=> ADP + 4-Phospho-L-aspartate (R00480, EC 2.7.2.4). Catalysed by aspartate kinase: lysC (GENT5_02910); bifunctional aspartokinase / homoserine dehydrogenase 1: thrA_1 (GENT5_08620), thrA_2 (GENT5_17520).
  4-Phospho-L-aspartate <=> L-Aspartate 4-semialdehyde. L-Aspartate 4-semialdehyde + Orthophosphate + NADP+ <=> 4-Phospho-L-aspartate + NADPH + H+ (R02291, EC 1.2.1.11). Catalysed by aspartate-semialdehyde dehydrogenase: asd (GENT5_07580).
  D-Fructose 6-phosphate <=> D-Fructose 1,6-bisphosphate. ATP + D-Fructose 6-phosphate <=> ADP + D-Fructose 1,6-bisphosphate (R00756, EC 2.7.1.11). Catalysed by 6-phosphofructokinase 1: pfkA (GENT5_16900).
  Oxaloacetate <=> Phosphoenolpyruvate. ATP + Oxaloacetate <=> ADP + Phosphoenolpyruvate + CO2 (R00341, EC 4.1.1.49). Catalysed by phosphoenolpyruvate carboxykinase (ATP): pckA (GENT5_16080).
  (S)-Malate <=> Pyruvate + CO2. (S)-Malate + NADP+ <=> Pyruvate + CO2 + NADPH + H+ (R00216, EC 1.1.1.40). Catalysed by malate dehydrogenase (oxaloacetate-decarboxylating)(NADP+): maeB (GENT5_02410).
  Sulfate <=> Adenylyl sulfate. ATP + Sulfate <=> Diphosphate + Adenylyl sulfate (R00529, EC 2.7.7.4). Catalysed by sulfate adenylyltransferase subunit 1: cysN (GENT5_08690); sulfate adenylyltransferase subunit 2: cysD (GENT5_08680).
  3'-Phosphoadenylyl sulfate <=> Sulfite. Thioredoxin + 3'-Phosphoadenylyl sulfate <=> Thioredoxin disulfide + Sulfite + Adenosine 3',5'-bisphosphate (R02021, EC 1.8.4.8). Catalysed by phosphoadenosine phosphosulfate reductase: cysH (GENT5_08670).
  (Z)-But-2-ene-1,2,3-tricarboxylate <=> (2S,3R)-3-Hydroxybutane-1,2,3-tricarboxylate. (2S,3R)-3-Hydroxybutane-1,2,3-tricarboxylate <=> (Z)-But-2-ene-1,2,3-tricarboxylate + H2O (R04425, EC 4.2.1.99). Catalysed by aconitate hydratase 2 / 2-methylisocitrate dehydratase: acnB.
  (S)-Malate <=> Oxaloacetate. (S)-Malate + Quinone <=> Oxaloacetate + Hydroquinone (R00361, EC 1.1.5.4). Catalysed by malate dehydrogenase (quinone): mqo (GENT5_12600).
  Acetaldehyde <=> Acetate. Acetaldehyde + NAD+ + H2O <=> Acetate + NADH + H+ (R00710, EC 1.2.1.3). Catalysed by aldehyde dehydrogenase (NAD+): aldH (GENT5_14610).
  Pyruvate <=> Phosphoenolpyruvate. ATP + Pyruvate <=> ADP + Phosphoenolpyruvate (R00200, EC 2.7.1.40). Catalysed by pyruvate kinase: pykA (GENT5_04390).
  Pyruvate <=> Acetyl-CoA. Pyruvate + CoA + NAD+ <=> Acetyl-CoA + CO2 + NADH + H+ (R00209, EC 1.2.1.104). Catalysed by pyruvate dehydrogenase E1 component subunit alpha: pdhA (GENT5_09080); pyruvate dehydrogenase E1 component subunit beta: pdhB (GENT5_08520); dihydrolipoyl dehydrogenase: lpdA1 (GENT5_14510), lpdA2 (GENT5_18340); pyruvate dehydrogenase E2 component (dihydrolipoyllysine-residue acetyltransferase): pdhC (GENT5_09070).
  (S)-3-Hydroxybutanoyl-CoA <=> Acetoacetyl-CoA. (S)-3-Hydroxybutanoyl-CoA + NADP+ <=> Acetoacetyl-CoA + NADPH + H+ (R01976, EC 1.1.1.157). Catalysed by 3-hydroxybutyryl-CoA dehydrogenase: GENT5_13490.
  L-Glutamate <=> L-Glutamine. 2 L-Glutamate + NADP+ <=> L-Glutamine + 2-Oxoglutarate + NADPH + H+ (R00114, EC 1.4.1.13). Catalysed by glutamate synthase (NADPH) large chain: GENT5_18570; glutamate synthase (NADPH) small chain: gltD.
  2-Oxoglutarate <=> Succinyl-CoA. 2-Oxoglutarate + CoA + NAD+ <=> Succinyl-CoA + CO2 + NADH + H+ (R08549, EC 1.2.1.105). Catalysed by 2-oxoglutarate dehydrogenase E1 component: sucA (GENT5_07340); dihydrolipoyl dehydrogenase: lpdA1, lpdA2; 2-oxoglutarate dehydrogenase E2 component (dihydrolipoamide succinyltransferase): sucB (GENT5_07350), bfmBB (GENT5_12180).
  L-Glutamate <=> L-Glutamyl-tRNA(Glu). tRNA(Glu) + L-Glutamate + ATP <=> L-Glutamyl-tRNA(Glu) + Diphosphate + AMP (R05578, EC 6.1.1.17). Catalysed by glutamyl-tRNA synthetase: gltX (GENT5_05690).
  L-Glutamyl-tRNA(Glu) <=> (S)-4-Amino-5-oxopentanoate. L-Glutamyl-tRNA(Glu) + NADPH + H+ <=> (S)-4-Amino-5-oxopentanoate + tRNA(Glu) + NADP+ (R04109, EC 1.2.1.70). Catalysed by glutamyl-tRNA reductase: hemA (GENT5_05010).
  (S)-4-Amino-5-oxopentanoate <=> 5-Aminolevulinate. 5-Aminolevulinate <=> (S)-4-Amino-5-oxopentanoate (R02272, EC 5.4.3.8). Catalysed by glutamate-1-semialdehyde 2,1-aminomutase: hemL (GENT5_00510).
  5-Aminolevulinate <=> Porphobilinogen. 2 5-Aminolevulinate <=> Porphobilinogen + 2 H2O (R00036, EC 4.2.1.24). Catalysed by porphobilinogen synthase: hemB (GENT5_04940).
  Porphobilinogen <=> Hydroxymethylbilane. 4 Porphobilinogen + H2O <=> Hydroxymethylbilane + 4 Ammonia (R00084, EC 2.5.1.61). Catalysed by hydroxymethylbilane synthase: hemC (GENT5_05000).
  Hydroxymethylbilane <=> Uroporphyrinogen III. Hydroxymethylbilane <=> Uroporphyrinogen III + H2O (R03165, EC 4.2.1.75). Catalysed by uroporphyrinogen-III synthase: GENT5_03370, hemD (GENT5_04990).
  Uroporphyrinogen III <=> Precorrin 2. 2 S-Adenosyl-L-methionine + Uroporphyrinogen III <=> 2 S-Adenosyl-L-homocysteine + Precorrin 2 (R03194, EC 2.1.1.107). Catalysed by uroporphyrin-III C-methyltransferase: GENT5_08710.
  3-Phospho-D-glycerate <=> 3-Phosphonooxypyruvate. 3-Phospho-D-glycerate + NAD+ <=> 3-Phosphonooxypyruvate + NADH + H+ (R01513, EC 1.1.1.95). Catalysed by D-3-phosphoglycerate dehydrogenase / 2-oxoglutarate reductase: GENT5_04590, serA (GENT5_19000).
  D-Glyceraldehyde 3-phosphate <=> 3-Phospho-D-glycerate. D-Glyceraldehyde 3-phosphate + NADP+ + H2O <=> 3-Phospho-D-glycerate + NADPH + H+ (R01058, EC 1.2.1.9). Catalysed by glyceraldehyde-3-phosphate dehydrogenase (NADP+): GENT5_17950.
  D-Ribose 5-phosphate <=> 5-Phospho-alpha-D-ribose 1-diphosphate. ATP + D-Ribose 5-phosphate <=> AMP + 5-Phospho-alpha-D-ribose 1-diphosphate (R01049, EC 2.7.6.1). Catalysed by ribose-phosphate pyrophosphokinase: prsA (GENT5_07000).
  L-Serine <=> O-Acetyl-L-serine. L-Serine + Acetyl-CoA <=> O-Acetyl-L-serine + CoA (R00586, EC 2.3.1.30). Catalysed by serine O-acetyltransferase: GENT5_11980.
  Hydrogen sulfide + O-Acetyl-L-serine <=> Acetate + L-Cysteine. O-Acetyl-L-serine + Hydrogen sulfide <=> L-Cysteine + Acetate (R00897, EC 2.5.1.47). Catalysed by cysteine synthase: cysK (GENT5_18350).
  L-Serine <=> 5,10-Methylenetetrahydromethanopterin. L-Serine + 5,6,7,8-Tetrahydromethanopterin <=> 5,10-Methylenetetrahydromethanopterin + Glycine + H2O (R09099, EC 2.1.2.1). Catalysed by glycine hydroxymethyltransferase: glyA.
  2-Phospho-D-glycerate <=> 3-Phospho-D-glycerate (R01518, EC 5.4.2.12). Catalysed by 2,3-bisphosphoglycerate-independent phosphoglycerate mutase: gpmI (GENT5_01710).
  alpha-D-Glucose 6-phosphate <=> beta-D-Fructose 6-phosphate (R02740, EC 5.3.1.9). Catalysed by glucose-6-phosphate isomerase: pgi.
  L-Aspartate 4-semialdehyde <=> (2S,4S)-4-Hydroxy-2,3,4,5-tetrahydrodipicolinate. L-Aspartate 4-semialdehyde + Pyruvate <=> (2S,4S)-4-Hydroxy-2,3,4,5-tetrahydrodipicolinate + H2O (R10147, EC 4.3.3.7). Catalysed by 4-hydroxy-tetrahydrodipicolinate synthase: dapA (GENT5_14920).
  3-Hydroxypimeloyl-CoA <=> 3-Oxopimeloyl-CoA. 3-Hydroxypimeloyl-CoA + NAD+ <=> 3-Oxopimeloyl-CoA + NADH + H+ (R05305, EC 1.1.1.35). Catalysed by 3-hydroxyacyl-CoA dehydrogenase: GENT5_13170.
  3-Oxopimeloyl-CoA <=> Glutaryl-CoA. 3-Oxopimeloyl-CoA + CoA <=> Glutaryl-CoA + Acetyl-CoA (R05586, EC 2.3.1.16). Catalysed by acetyl-CoA acyltransferase: GENT5_13160.
  Ammonia <=> L-Glutamine. ATP + L-Glutamate + Ammonia <=> ADP + Orthophosphate + L-Glutamine (R00253, EC 6.3.1.2). Catalysed by glutamine synthetase: glnA (GENT5_19570), glnII (GENT5_19580).
  3'-Phosphoadenylyl sulfate <=> Adenylyl sulfate. 3'-Phosphoadenylyl sulfate + H2O <=> Adenylyl sulfate + Orthophosphate (R00508, EC 3.1.3.7). Catalysed by bifunctional oligoribonuclease and PAP phosphatase NrnA: fjo19 (GENT5_19500).
  O-Succinyl-L-homoserine + Hydrogen sulfide <=> L-Homocysteine + Succinate (R01288, EC 2.5.1.-). Catalysed by O-succinylhomoserine sulfhydrylase: metZ (GENT5_08640).
  Hydrogen sulfide <=> Polysulfide. n Hydrogen sulfide + n Quinone <=> Polysulfide + n Hydroquinone (R10152, EC 1.8.5.4). Catalysed by sulfide:quinone oxidoreductase: GENT5_01060.
  Thiosulfate <=> Sulfite. Thiosulfate + Cyanide ion <=> Sulfite + Thiocyanate (R01931, EC 2.8.1.1). Catalysed by thiosulfate/3-mercaptopyruvate sulfurtransferase: GENT5_13260; thiosulfate sulfurtransferase: GENT5_11930.
  UDP-glucose <=> UDP-glucuronate. UDP-glucose + H2O + 2 NAD+ <=> UDP-glucuronate + 2 NADH + 2 H+ (R00286, EC 1.1.1.22). Catalysed by UDPglucose 6-dehydrogenase: ugd (GENT5_10020).
  O-Phospho-L-serine <=> L-Serine. O-Phospho-L-serine + H2O <=> L-Serine + Orthophosphate (R00582, EC 3.1.3.3). Catalysed by phosphoserine phosphatase: GENT5_02040.
  D-Fructose 1-phosphate <=> Glycerone phosphate. D-Fructose 1-phosphate <=> Glycerone phosphate + D-Glyceraldehyde (R02568, EC 4.1.2.13). Catalysed by fructose-bisphosphate aldolase, class II: fbaA.
  D-Glucose 1-phosphate <=> alpha-D-Glucose. D-Glucose 1-phosphate + H2O <=> alpha-D-Glucose + Orthophosphate (R00947, EC 3.1.3.10). Catalysed by glucose-1-phosphatase: GENT5_20070.
  alpha-D-Glucose <=> beta-D-Glucose (R01602, EC 5.1.3.3). Catalysed by aldose 1-epimerase: GENT5_07050.
  Butanoyl-CoA <=> Crotonoyl-CoA. Butanoyl-CoA + NAD+ <=> Crotonoyl-CoA + NADH + H+ (R01171, EC 1.3.1.44). Catalysed by enoyl-[acyl-carrier protein] reductase / trans-2-enoyl-CoA reductase (NAD+): fabV (GENT5_14980).
  D-Glucuronate <=> D-Fructuronate (R01482, EC 5.3.1.12). Catalysed by glucuronate isomerase: uxaC.
  Pyridoxamine <=> Pyridoxal. Pyridoxamine + H2O + Oxygen <=> Pyridoxal + Ammonia + Hydrogen peroxide (R01710, EC 1.4.3.5). Catalysed by pyridoxamine 5'-phosphate oxidase: pdxH (GENT5_16610).
  Pyridoxine <=> Pyridoxal. Pyridoxine + Oxygen <=> Pyridoxal + Hydrogen peroxide (R01711, EC 1.4.3.5). Catalysed by pyridoxamine 5'-phosphate oxidase: pdxH.
  L-Homoserine <=> O-Phospho-L-homoserine. ATP + L-Homoserine <=> ADP + O-Phospho-L-homoserine (R01771, EC 2.7.1.39). Catalysed by homoserine kinase: thrB (GENT5_17530).
  O-Phospho-L-homoserine <=> L-Threonine. O-Phospho-L-homoserine + H2O <=> L-Threonine + Orthophosphate (R01466, EC 4.2.3.1). Catalysed by threonine synthase: GENT5_17540.
  L-Threonine <=> Glycine. L-Threonine <=> Glycine + Acetaldehyde (R00751, EC 4.1.2.48). Catalysed by threonine aldolase: ltaE (GENT5_13760).
  L-Homoserine <=> L-Aspartate 4-semialdehyde. L-Homoserine + NAD+ <=> L-Aspartate 4-semialdehyde + NADH + H+ (R01773, EC 1.1.1.3). Catalysed by bifunctional aspartokinase / homoserine dehydrogenase 1: thrA_1, thrA_2.
  L-Homoserine <=> L-Aspartate 4-semialdehyde. L-Homoserine + NADP+ <=> L-Aspartate 4-semialdehyde + NADPH + H+ (R01775, EC 1.1.1.3). Catalysed by bifunctional aspartokinase / homoserine dehydrogenase 1: thrA_1, thrA_2.
  LL-2,6-Diaminoheptanedioate <=> meso-2,6-Diaminoheptanedioate (R02735, EC 5.1.1.7). Catalysed by diaminopimelate epimerase: dapF (GENT5_00120).
  meso-2,6-Diaminoheptanedioate <=> L-Lysine. meso-2,6-Diaminoheptanedioate <=> L-Lysine + CO2 (R00451, EC 4.1.1.20). Catalysed by diaminopimelate decarboxylase: GENT5_18590.
  D-Allose 6-phosphate <=> D-Allulose 6-phosphate (R09030, EC 5.3.1.6). Catalysed by ribose 5-phosphate isomerase B: rpiB.
  3-Hydroxy-3-(4-methylpent-3-en-1-yl)glutaryl-CoA <=> 7-Methyl-3-oxo-6-octenoyl-CoA. 3-Hydroxy-3-(4-methylpent-3-en-1-yl)glutaryl-CoA <=> 7-Methyl-3-oxo-6-octenoyl-CoA + Acetate (R08090, EC 4.1.3.4). Catalysed by hydroxymethylglutaryl-CoA lyase: mvaB (GENT5_18660).
  7-Methyl-3-oxo-6-octenoyl-CoA <=> 5-Methylhex-4-enoyl-CoA + Acetyl-CoA. 7-Methyl-3-oxo-6-octenoyl-CoA + CoA <=> 5-Methylhex-4-enoyl-CoA + Acetyl-CoA (R08091, EC 2.3.1.16). Catalysed by acetyl-CoA acyltransferase: GENT5_13160.
  5-Methyl-3-oxo-4-hexenoyl-CoA <=> 3-Methylcrotonyl-CoA. 5-Methyl-3-oxo-4-hexenoyl-CoA + CoA <=> 3-Methylcrotonyl-CoA + Acetyl-CoA (R08095, EC 2.3.1.16). Catalysed by acetyl-CoA acyltransferase: GENT5_13160.
  O-Phospho-L-serine <=> 3-Phosphonooxypyruvate. O-Phospho-L-serine + 2-Oxoglutarate <=> 3-Phosphonooxypyruvate + L-Glutamate (R04173, EC 2.6.1.52). Catalysed by phosphoserine aminotransferase: serC (GENT5_18990).
  2,3,4,5-Tetrahydrodipicolinate <=> (2S,4S)-4-Hydroxy-2,3,4,5-tetrahydrodipicolinate. 2,3,4,5-Tetrahydrodipicolinate + NAD+ + H2O <=> (2S,4S)-4-Hydroxy-2,3,4,5-tetrahydrodipicolinate + NADH + H+ (R04198, EC 1.17.1.8). Catalysed by 4-hydroxy-tetrahydrodipicolinate reductase: dapB (GENT5_10970).
  2,3,4,5-Tetrahydrodipicolinate <=> (2S,4S)-4-Hydroxy-2,3,4,5-tetrahydrodipicolinate. 2,3,4,5-Tetrahydrodipicolinate + NADP+ + H2O <=> (2S,4S)-4-Hydroxy-2,3,4,5-tetrahydrodipicolinate + NADPH + H+ (R04199, EC 1.17.1.8). Catalysed by 4-hydroxy-tetrahydrodipicolinate reductase: dapB.
  2,3,4,5-Tetrahydrodipicolinate <=> N-Succinyl-2-L-amino-6-oxoheptanedioate. Succinyl-CoA + 2,3,4,5-Tetrahydrodipicolinate + H2O <=> CoA + N-Succinyl-2-L-amino-6-oxoheptanedioate (R04365, EC 2.3.1.117). Catalysed by 2,3,4,5-tetrahydropyridine-2,6-dicarboxylate N-succinyltransferase: dapD (GENT5_12580).
  N-Succinyl-LL-2,6-diaminoheptanedioate <=> N-Succinyl-2-L-amino-6-oxoheptanedioate. N-Succinyl-LL-2,6-diaminoheptanedioate + 2-Oxoglutarate <=> N-Succinyl-2-L-amino-6-oxoheptanedioate + L-Glutamate (R04475, EC 2.6.1.17). Catalysed by acetylornithine/N-succinyldiaminopimelate aminotransferase: argD (GENT5_12800), GENT5_15090.
  Chloroacetaldehyde <=> Chloroacetic acid. Chloroacetaldehyde + NAD+ + H2O <=> Chloroacetic acid + NADH + H+ (R05286, EC 1.2.1.3). Catalysed by aldehyde dehydrogenase (NAD+): aldH.
  trans-3-Chloroallyl aldehyde <=> trans-3-Chloroacrylic acid. trans-3-Chloroallyl aldehyde + H2O <=> trans-3-Chloroacrylic acid + 2 H+ (R05237, EC 1.2.1.3). Catalysed by aldehyde dehydrogenase (NAD+): aldH.
  cis-3-Chloroallyl aldehyde <=> cis-3-Chloroacrylic acid. cis-3-Chloroallyl aldehyde + H2O <=> cis-3-Chloroacrylic acid + 2 H+ (R05238, EC 1.2.1.3). Catalysed by aldehyde dehydrogenase (NAD+): aldH.
  Benzoylacetyl-CoA <=> Benzoyl-CoA. Benzoylacetyl-CoA + CoA <=> Benzoyl-CoA + Acetyl-CoA (R05506, EC 2.3.1.16). Catalysed by acetyl-CoA acyltransferase: GENT5_13160.
  3,24-Dioxocholest-4-en-26-oyl-CoA <=> 3-Oxochol-4-en-24-oyl-CoA. 3,24-Dioxocholest-4-en-26-oyl-CoA + CoA <=> 3-Oxochol-4-en-24-oyl-CoA + Propanoyl-CoA (R13467, EC 2.3.1.16). Catalysed by acetyl-CoA acyltransferase: GENT5_13160.
  3,22-Dioxochol-4-en-24-oyl-CoA <=> 3-Oxopregnene-20-carboxyl-CoA. 3,22-Dioxochol-4-en-24-oyl-CoA + CoA <=> 3-Oxopregnene-20-carboxyl-CoA + Acetyl-CoA (R13471, EC 2.3.1.16). Catalysed by acetyl-CoA acyltransferase: GENT5_13160.
  3-[(3aS,4S,5R,7aS)-5-Hydroxy-7a-methyl-1-oxooctahydro-1H-inden-4-yl]-3-oxopropanoyl-CoA <=> (3aS,4S,5R,7aS)-5-Hydroxy-7a-methyl-1-oxooctahydro-1H-indene-4-carboxyl-CoA + Acetyl-CoA. 3-[(3aS,4S,5R,7aS)-5-Hydroxy-7a-methyl-1-oxooctahydro-1H-inden-4-yl]-3-oxopropanoyl-CoA + CoA <=> (3aS,4S,5R,7aS)-5-Hydroxy-7a-methyl-1-oxooctahydro-1H-indene-4-carboxyl-CoA + Acetyl-CoA (R13479, EC 2.3.1.16). Catalysed by acetyl-CoA acyltransferase: GENT5_13160.
  9-Carboxy-6-methyl-3,7-dioxononanoyl-CoA <=> 7-Carboxy-4-methyl-5-oxoheptanoyl-CoA. 9-Carboxy-6-methyl-3,7-dioxononanoyl-CoA + CoA <=> 7-Carboxy-4-methyl-5-oxoheptanoyl-CoA + Acetyl-CoA (R13483, EC 2.3.1.16). Catalysed by acetyl-CoA acyltransferase: GENT5_13160.

Other genes on the map:
  kduI (GENT5_03770): 4-deoxy-L-threo-5-hexosulose-uronate ketol-isomerase [K01815; EC 5.3.1.17]
  GENT5_07660: ferredoxin [K04755]

Modules complete in this genome:
  Pentose phosphate pathway, non-oxidative phase, fructose-6P => ribose-5P (M00007)
  Galacturonate degradation, bacteria, galacturonate => pyruvate + glyceraldehyde-3P (M00631)
